Lactobacillus plantarum strain FlyG10.1.5 (Tjmoutinho/Lactobacillus): Pantothenate and CoA biosynthesis
Organism: Lactiplantibacillus plantarum
11 reactions and 8 genes.
The model file names no subsystems; reactions are grouped by the subsystem or pathway that their identifiers have in BiGG, VMH, KEGG or MetaCyc, so a group may be only a fragment of its pathway.

reaction | equation | compartment | EC | gene rule | PMID
rxn12510_c: ATP:pantothenate 4'-phosphotransferase | ATP + PAN ⇌ ADP + H+ + 4-phosphopantothenate | cytosol | 2.7.1.33 | 1590_._607_._peg_._3002 or 1590_._607_._peg_._3002 | -
rxn09177_c: (R)-4'-Phosphopantothenate:L-cysteine ligase | CTP + L-Cysteine + 4-phosphopantothenate → PPi + CMP + 2 H+ + (R)-4'-Phosphopantothenoyl-L-cysteine | cytosol | 6.3.2.5 | 1590_._607_._peg_._1626 | -
rxn03047_c: ATP:pantothenate 4'-phosphotransferase | ATP + N-Pantothenoylcysteine ⇌ ADP + H+ + (R)-4'-Phosphopantothenoyl-L-cysteine | cytosol | 2.7.1.33 | 1590_._607_._peg_._3002 | -
rxn02341_c: N-[(R)-4'-Phosphopantothenoyl]-L-cysteine carboxy-lyase | H+ + (R)-4'-Phosphopantothenoyl-L-cysteine → CO2 + Phosphopantetheine | cytosol | 4.1.1.36 | 1590_._607_._peg_._1626 and 1590_._607_._peg_._1626 | -
rxn02175_c: ATP:pantetheine-4'-phosphate adenylyltransferase | ATP + Phosphopantetheine ⇌ PPi + Dephospho-CoA | cytosol | 2.7.7.3 | 1590_._607_._peg_._1084 | -
rxn00100_c: ATP:dephospho-CoA 3'-phosphotransferase | ATP + Dephospho-CoA → ADP + CoA + H+ | cytosol | 2.7.1.24 | 1590_._607_._peg_._905 | -
rxn02128_c: ATP:pantothenate 4'-phosphotransferase | ATP + Pantetheine ⇌ ADP + H+ + Phosphopantetheine | cytosol | 2.7.1.33, 2.7.1.34 | 1590_._607_._peg_._3002 | -
rxn12512_c: (R)-4'-Phosphopantothenate:L-cysteine ligase | ATP + L-Cysteine + 4-phosphopantothenate → PPi + AMP + 2 H+ + (R)-4'-Phosphopantothenoyl-L-cysteine | cytosol | 6.3.2.5, 6.3.2.51 | 1590_._607_._peg_._1626 | -
rxn01790_c: (R)-Pantoate:NADP+ 2-oxidoreductase | NADP + Pantoate ⇌ NADPH + H+ + 2-Dehydropantoate | cytosol | 1.1.1.169 | (1590_._607_._peg_._2027 or 1590_._607_._peg_._25 or 1590_._607_._peg_._2906) or (1590_._607_._peg_._2027 or 1590_._607_._peg_._25 or 1590_._607_._peg_._2906) | -
rxn00912_c: 5,10-Methylenetetrahydrofolate:3-methyl-2-oxobutanoate hydroxymethyltransferase | H2O + 3-Methyl-2-oxobutanoate + 5-10-Methylenetetrahydrofolate ⇌ Tetrahydrofolate + 2-Dehydropantoate | cytosol | 2.1.2.11 | 1590_._607_._peg_._2843 | -
rxn06023_c: CoA:apo-[acyl-carrier-protein] pantetheinephosphotransferase | CoA + apo-ACP → Adenosine 3-5-bisphosphate + ACP | cytosol | 2.7.8.-, 2.7.8.7 | - | -

Genes: 1590_._607_._peg_._1626, 1590_._607_._peg_._905, 1590_._607_._peg_._1084, 1590_._607_._peg_._3002, 1590_._607_._peg_._2027, 1590_._607_._peg_._25, 1590_._607_._peg_._2906, 1590_._607_._peg_._2843